Ubiquinone and other terpenoid-quinone biosynthesis in Staphylococcus aureus (strain bovine RF122 / ET3-1)
Subsystem of Path2Models BMID000000140216, a genome-scale metabolic model of Staphylococcus aureus (strain bovine RF122 / ET3-1). It holds 14 reactions and 15 genes.
The model assigns no subsystems; reactions are grouped by the KEGG pathway of their KEGG reaction, so a group may be only a fragment of its pathway. Arrows are two-way because the pipeline did not curate directions.

- H2O + 1,4-dihydroxy-2-naphthoyl-CoA(4-) <=> H(+) + 4-(2'-carboxyphenyl)-4-oxobutyryl-CoA in the intracellular. 4-(2-carboxyphenyl)-4-oxobutanoyl-CoA dehydratase (cyclizing) (EC 4.1.3.36), encoded by SAB0912 or MetaCyc_GJVS_934_MONOMER.
- diphosphate(3-) + AMP + 4-(2'-carboxyphenyl)-4-oxobutyryl-CoA <=> CoA + 2-succinatobenzoate + ATP in the intracellular. O-Succinylbenzoate:CoA ligase (AMP-forming) (EC 6.2.1.26), encoded by SAB1651c or MetaCyc_GJVS_1673_MONOMER.
- 2-succinatobenzoate + H2O <=> (1R,6R)-2-(3-carboxylatopropanoyl)-6-hydroxycyclohexa-2,4-diene-1-carboxylate in the intracellular. (1R,6R)-6-hydroxy-2-succinylcyclohexa-2,4-diene-1-carboxylate hydrolyase (2-succinylbenzoate-forming) (EC 4.2.1.113), encoded by SAB1650c or MetaCyc_GJVS_1672_MONOMER.
- (1R,6R)-2-(3-carboxylatopropanoyl)-6-hydroxycyclohexa-2,4-diene-1-carboxylate + pyruvate <=> 2-succinyl-5-enolpyruvyl-6-hydroxy-3-cyclohexene-1-carboxylate in the intracellular. 2-succinyl-6-hydroxy-2,4-cyclohexadiene-1-carboxylate synthase (EC 4.2.99.20), encoded by SAB0911 or MetaCyc_GJVS_933_MONOMER.
- H(+) + 2-oxoglutarate + isochorismate(2-) <=> CO(2) + 2-succinyl-5-enolpyruvyl-6-hydroxy-3-cyclohexene-1-carboxylate in the intracellular. 2-succinyl-5-enolpyruvyl-6-hydroxy-3-cyclohexene-1-carboxylate synthase (EC 2.2.1.9), encoded by SAB0910 or MetaCyc_GJVS_932_MONOMER.
- 1,4-dihydroxy-2-naphthoate + all-trans-Octaprenyl diphosphate <=> diphosphate(3-) + CO(2) + 2-Demethylmenaquinone in the intracellular. all-trans-polyprenyl diphosphate:1,4-dihydroxy-2-naphthoate polyprenyltransferase (EC 2.5.1.74), encoded by SAB0908c.
- H(+) + S-adenosyl-L-homocysteine + Menaquinone <=> S-adenosyl-L-methionine + 2-Demethylmenaquinone in the intracellular. S-adenosyl-L-methione:demethylmenaquinone methyltransferase (EC 2.1.1.163), encoded by SAB1333c.
- H(+) + Phylloquinone + S-adenosyl-L-homocysteine <=> S-adenosyl-L-methionine + demethylphylloquinone in the intracellular. R06859 (EC 2.1.1.163), encoded by SAB1333c.
- 1,4-dihydroxy-2-naphthoate + Phytyl diphosphate <=> diphosphate(3-) + CO(2) + demethylphylloquinone in the intracellular. R06858 (EC 2.5.1.-), encoded by SAB0908c.
- S-adenosyl-L-homocysteine + 2-Polyprenyl-3-methyl-6-methoxy-1,4-benzoquinone <=> S-adenosyl-L-methionine + 2-Polyprenyl-6-methoxy-1,4-benzoquinone in the intracellular. R08774 (EC 2.1.1.201), encoded by SAB1333c.
- H(+) + S-adenosyl-L-homocysteine + 2-Octaprenyl-3-methyl-6-methoxy-1,4-benzoquinone <=> S-adenosyl-L-methionine + 6-methoxy-2-octaprenyl-1,4-benzoquinone in the intracellular. methyltransferase (EC 2.1.1.163, 2.1.1.201), encoded by SAB1333c.
- chorismate(2-) <=> isochorismate(2-) in the intracellular. chorismate hydroxymutase (EC 5.4.4.2, 5.4.99.6), encoded by SAB0909 or MetaCyc_GJVS_931_MONOMER.
- 2-oxoglutarate + L-tyrosine zwitterion <=> 3-(4-hydroxyphenyl)pyruvate + L-glutamate in the intracellular. L-tyrosine:2-oxoglutarate aminotransferase (EC 2.6.1.1, 2.6.1.5, 2.6.1.57, 2.6.1.9), encoded by SAB0673.
- H2O + 1,4-dihydroxy-2-naphthoyl-CoA(4-) <=> H(+) + CoA + 1,4-dihydroxy-2-naphthoate in the intracellular. 1,4-dihydroxy-2-naphthoyl-CoA hydrolase (EC 3.1.2.28), no gene assigned.

Genes: SAB0911, MetaCyc_GJVS_933_MONOMER, SAB0912, MetaCyc_GJVS_934_MONOMER, SAB1651c, MetaCyc_GJVS_1673_MONOMER, SAB1650c, MetaCyc_GJVS_1672_MONOMER, SAB0910, MetaCyc_GJVS_932_MONOMER, SAB0909, MetaCyc_GJVS_931_MONOMER, SAB1333c, SAB0908c, SAB0673